Integrated stress response (ISR) signaling pathway - Paenarthrobacter sp. NyZ202
KEGG pathway pany04156
Organism: Paenarthrobacter sp. NyZ202 (Prokaryotes > Bacteria > Actinomycetota > Paenarthrobacter)
The steps and any description are KEGG's general ones. This genome's genes are matched to them by orthology.
Only part of this genome's gene assignments is listed here.
Class: Cellular Processes > Cell growth and death

## Genes
dnaK (ACPFL9_18055): molecular chaperone DnaK [K04043]
groL (ACPFL9_04945): chaperonin GroEL [K04077; EC 5.6.1.7]
groL (ACPFL9_14650): chaperonin GroEL [K04077; EC 5.6.1.7]
